One subsystem of BIGb0393 (Mvgnu/glyclact), a genome-scale metabolic model of an organism or community that the file does not name: 25 reactions and 30 genes.
The model file names no subsystems; reactions are grouped by the subsystem or pathway that their identifiers have in BiGG, VMH, KEGG or MetaCyc, so a group may be only a fragment of its pathway.

1. Amidase, EC 3.5.1.11, 3.5.1.4
   H2O + 2 Phenylacetamide -> Ammonium + Phenylacetic acid  (cytosol)
   Genes: MLEJPJDI_00244 or MLEJPJDI_02643
   KEGG R02540; MetaNetX MNXR95813

2. 3-deoxy-D-arabino-heptulosonate 7-phosphate synthetase, EC 2.5.1.54
   D-Erythrose 4-phosphate + H2O + Phosphoenolpyruvate -> 2-Dehydro-3-deoxy-D-arabino-heptonate 7-phosphate + Phosphate  (cytosol)
   Genes: MLEJPJDI_00972 or MLEJPJDI_03220 or MLEJPJDI_03747
   Rhea 14717, 14718; KEGG R01826; MetaNetX MNXR97218

3. 3-dehydroquinate synthase, EC 4.2.3.4
   2-Dehydro-3-deoxy-D-arabino-heptonate 7-phosphate -> 3-Dehydroquinate + Phosphate  (cytosol)
   Genes: MLEJPJDI_01656
   Rhea 21968, 21969; KEGG R03083; MetaNetX MNXR97447

4. 3-dehydroquinate dehydratase, irreversible, EC 4.2.1.10
   3-Dehydroquinate -> 3-Dehydroshikimate + H2O  (cytosol)
   Genes: MLEJPJDI_00963 or MLEJPJDI_01465 or MLEJPJDI_01547
   Rhea 21096, 21097; KEGG R03084; MetaNetX MNXR97449

5. Shikimate dehydrogenase, EC 1.1.1.25, 1.1.1.282
   3-Dehydroshikimate + H+ + NADPH <-> NADP+ + Shikimate  (cytosol)
   Genes: MLEJPJDI_01568
   Rhea 17737, 17738; KEGG R02413; MetaNetX MNXR104378

6. Shikimate kinase, EC 2.7.1.71
   ATP + Shikimate -> ADP + H+ + Shikimate 5-phosphate  (cytosol)
   Genes: MLEJPJDI_01657 or MLEJPJDI_02933
   Rhea 13121, 13122; KEGG R02412; MetaNetX MNXR104379

7. 3-phosphoshikimate 1-carboxyvinyltransferase, EC 2.5.1.19
   Phosphoenolpyruvate + Shikimate 5-phosphate <-> 5-O-(1-Carboxyvinyl)-3-phosphoshikimate + Phosphate  (cytosol)
   Genes: MLEJPJDI_03404
   Rhea 21256, 21257; KEGG R03460; MetaNetX MNXR103226

8. Chorismate synthase, EC 4.2.3.5
   5-O-(1-Carboxyvinyl)-3-phosphoshikimate -> Chorismate + Phosphate  (cytosol)
   Genes: MLEJPJDI_00694
   Rhea 21020, 21021; KEGG R01714; MetaNetX MNXR96709

9. Anthranilate synthase, EC 4.1.3.27
   Chorismate + L-Glutamine -> Anthranilate + L-Glutamate + H+ + Pyruvate  (cytosol)
   Genes: MLEJPJDI_03301 or (MLEJPJDI_00042 and MLEJPJDI_00044)
   Rhea 21732, 21733; KEGG R00986; MetaNetX MNXR95843

10. Anthranilate phosphoribosyltransferase, EC 2.4.2.18
   Anthranilate + 5-Phospho-alpha-D-ribose 1-diphosphate -> Diphosphate + N-(5-Phospho-D-ribosyl)anthranilate  (cytosol)
   Genes: MLEJPJDI_00044 or MLEJPJDI_03301
   Rhea 11768, 11769; KEGG R01073; MetaNetX MNXR95842

11. Phosphoribosylanthranilate isomerase (irreversible), EC 5.3.1.24
   N-(5-Phospho-D-ribosyl)anthranilate -> 1-(2-Carboxyphenylamino)-1-deoxy-D-ribulose 5-phosphate  (cytosol)
   Genes: MLEJPJDI_00045
   Rhea 21540, 21541; KEGG R03509; MetaNetX MNXR103156

12. Indole-3-glycerol-phosphate synthase, EC 4.1.1.48
   1-(2-Carboxyphenylamino)-1-deoxy-D-ribulose 5-phosphate + H+ -> C'-(3-Indolyl)-glycerol 3-phosphate + CO2 + H2O  (cytosol)
   Genes: MLEJPJDI_00045
   Rhea 23476, 23477; KEGG R03508; MetaNetX MNXR100814

13. Tryptophan synthase (indoleglycerol phosphate), EC 4.2.1.20
   C'-(3-Indolyl)-glycerol 3-phosphate + L-Serine -> Glyceraldehyde 3-phosphate + H2O + L-Tryptophan  (cytosol)
   Genes: MLEJPJDI_00046 and MLEJPJDI_00047
   Rhea 10532, 10533; KEGG R02722; MetaNetX MNXR104343

14. Tryptophan synthase (indoleglycerol phosphate), EC 4.1.2.8, 4.2.1.20
   C'-(3-Indolyl)-glycerol 3-phosphate -> Glyceraldehyde 3-phosphate + Indole  (cytosol)
   Genes: MLEJPJDI_00046 and MLEJPJDI_00047
   Rhea 14081, 14082; KEGG R02340; MetaNetX MNXR99889

15. Tryptophan synthase (indole), EC 4.2.1.122, 4.2.1.20
   Indole + L-Serine -> H2O + L-Tryptophan  (cytosol)
   Genes: MLEJPJDI_00046 and MLEJPJDI_00047
   Rhea 26434, 26435; KEGG R00674; MetaNetX MNXR104946

16. Phenylalanine transaminase, EC 2.6.1.1, 2.6.1.5, 2.6.1.57, 2.6.1.9
   2-Oxoglutarate + L-Phenylalanine <-> L-Glutamate + Phenylpyruvate  (cytosol)
   Genes: MLEJPJDI_01803 or MLEJPJDI_02314 or MLEJPJDI_02402 or MLEJPJDI_02860 or MLEJPJDI_03423 or MLEJPJDI_04794
   Rhea 25152, 25153; KEGG R00694; MetaNetX MNXR126234

17. Tyrosine transaminase, EC 2.6.1.1, 2.6.1.5, 2.6.1.57, 2.6.1.9
   2-Oxoglutarate + L-Tyrosine <-> 3-(4-Hydroxyphenyl)pyruvate + L-Glutamate  (cytosol)
   Genes: MLEJPJDI_01803 or MLEJPJDI_02314 or MLEJPJDI_02402 or MLEJPJDI_02860 or MLEJPJDI_03423 or MLEJPJDI_04794
   Rhea 15093, 15094; KEGG R00734; MetaNetX MNXR105000

18. Tyrosine transaminase  irreversible, EC 2.6.1.1, 2.6.1.5, 2.6.1.57, 2.6.1.9
   3-(4-Hydroxyphenyl)pyruvate + L-Glutamate -> 2-Oxoglutarate + L-Tyrosine  (cytosol)
   Genes: MLEJPJDI_02402
   Rhea 15093, 15094; KEGG R00734; MetaNetX MNXR105000

19. Chorismate mutase, EC 5.4.99.5
   Chorismate -> Prephenate  (cytosol)
   Genes: MLEJPJDI_00970 or MLEJPJDI_00971
   Rhea 13897, 13898; KEGG R01715; MetaNetX MNXR96708

20. Prephenate dehydrogenase, EC 1.3.1.12
   NAD+ + Prephenate -> 3-(4-Hydroxyphenyl)pyruvate + CO2 + NADH  (cytosol)
   Genes: MLEJPJDI_00971
   Rhea 13869, 13870; KEGG R01728; MetaNetX MNXR103121

21. Prephenate dehydratase, EC 4.2.1.51, 4.2.1.91
   H+ + Prephenate -> CO2 + H2O + Phenylpyruvate  (cytosol)
   Genes: MLEJPJDI_00970
   Rhea 21648, 21649; KEGG R01373; MetaNetX MNXR126086

22. Indole 3 pyruvate decarboxylase, EC 4.1.1.43, 4.1.1.74
   H+ + Indolepyruvate <-> CO2 + Indole 3 acetaldehyde  (cytosol)
   Genes: MLEJPJDI_00736
   Rhea 18017, 18018; KEGG R01974; MetaNetX MNXR100837

23. Aldehyde dehydrogenase  indole 3 acetaldehyde  NADP, EC 1.2.1.5
   H2O + Indole 3 acetaldehyde + NADP+ -> 2 H+ + Indole 3 acetate + NADPH  (cytosol)
   Genes: MLEJPJDI_00424
   MetaNetX MNXR95746

24. Quinate dehydrogenase (NADP)
   NADP+ + Quinate -> 3-Dehydroquinate + H+ + NADPH  (cytosol)

25. Phospho-L-tyrosine phosphatase (periplasmic)
   H2O + Phosphotyrosine -> Phosphate + L-Tyrosine  (periplasm)
   Rhea 30863, 30864; MetaNetX MNXR104998

Genes: MLEJPJDI_00424, MLEJPJDI_00244, MLEJPJDI_02643, MLEJPJDI_00044, MLEJPJDI_03301, MLEJPJDI_00042, MLEJPJDI_00970, MLEJPJDI_00971, MLEJPJDI_00694, MLEJPJDI_00972, MLEJPJDI_03220, MLEJPJDI_03747, MLEJPJDI_01656, MLEJPJDI_00963, MLEJPJDI_01465, MLEJPJDI_01547, MLEJPJDI_00045, MLEJPJDI_00736, MLEJPJDI_01803, MLEJPJDI_02314, MLEJPJDI_02402, MLEJPJDI_02860, MLEJPJDI_03423, MLEJPJDI_04794, MLEJPJDI_03404, MLEJPJDI_01568, MLEJPJDI_01657, MLEJPJDI_02933, MLEJPJDI_00046, MLEJPJDI_00047

Subsystem: Tyrosine, Tryptophan, and Phenylalanine Metabolism